1891207.3 (emmamglass/ProbioticsAndWomensHealth): Styrene degradation
Organism: Thaumasiovibrio subtropicus
5 reactions and 6 genes.
The model file names no subsystems; reactions are grouped by the subsystem or pathway that their identifiers have in BiGG, VMH, KEGG or MetaCyc, so a group may be only a fragment of its pathway.
The model names genes by KEGG entries, such as lagg:B0E33_10030. These are probably homologs, not this organism's own genes.

1. Acrylamidase (rxn38278_c), EC 3.5.1.4
   Acrylamide + H2O => Acrylate + NH3  (cytosol)
   Genes: lagg:B0E33_10030 or sulz:C1J03_10845 or vei:Veis_0353

2. rxn03704 (rxn03704_c), EC 1.13.11.2
   3-Vinylcatechol + O2 => 2-Hydroxy-6-oxoocta-2,4,7-trienoate + H+  (cytosol)
   Genes: halj:G9465_13870

3. rxn03798 (rxn03798_c), EC 2.8.3.1
   Acetate + Lactoyl-CoA <=> Acetyl-CoA + L-Lactate  (cytosol)
   Genes: vfu:vfu_B01435

4. NIT2 (NITRILASE 2) (rxn31354_c), EC 3.5.5.1
   NH3 + PACT => Benzyl cyanide + 2 H2O + H+  (cytosol)
   Genes: mes:Meso_0079

5. R05450 (rxn33080_c), EC 1.14.13.-
   NADH + O2 + H+ + 2-Hydroxyphenylacetate => H2O + NAD + Homogentisate  (cytosol)